One subsystem of EMBL GEMs Bacteroides fluxus YIT 12057, a genome-scale metabolic model of Bacteroides fluxus YIT 12057: 5 reactions and 4 genes.
The model file names no subsystems; reactions are grouped by the subsystem or pathway that their identifiers have in BiGG, VMH, KEGG or MetaCyc, so a group may be only a fragment of its pathway.

1. Agmatine deaminase, EC 3.5.3.12
   Agmatine + H2O -> H+ + Ammonium + N-Carbamoylputrescine  (cytosol)
   Genes: HMPREF9446_RS00245 [WP_009123434_1]

2. N-carbamoylputrescine amidohydrolase
   2 H+ + 2 H2O + N-Carbamoylputrescine -> Bicarbonate + Ammonium + Putrescine  (cytosol)
   Genes: HMPREF9446_RS00250 [WP_039968154_1]

3. Allantoinase, EC 3.5.2.5
   Allantoin + H2O -> Allantoate + H+  (cytosol)
   Genes: HMPREF9446_RS03345 [WP_009124003_1]

4. GLYCL 2, EC 2.1.2.10
   CO2 + 5,10-Methylenetetrahydrofolate + NADH + Ammonium -> Glycine + NAD+ + 5,6,7,8-Tetrahydrofolate  (cytosol)
   Genes: gcvT [WP_009123389_1]

5. Ureidoglycolate hydrolase, EC 3.5.3.19
   2 H+ + H2O + (-)-Ureidoglycolate -> CO2 + Glyoxylate + 2 Ammonium  (cytosol)

Genes: HMPREF9446_RS00245, HMPREF9446_RS03345, HMPREF9446_RS00250, gcvT

Subsystem: Nitrogen metabolism